Lactobacillus acetotolerans strain UBA4946 (Tjmoutinho/Lactobacillus): Pantothenate and CoA biosynthesis
Organism: Lactobacillus acetotolerans
9 reactions and 4 genes.
The model file names no subsystems; reactions are grouped by the subsystem or pathway that their identifiers have in BiGG, VMH, KEGG or MetaCyc, so a group may be only a fragment of its pathway.

1. ATP:pantothenate 4'-phosphotransferase, EC 2.7.1.33
   ATP + PAN <=> ADP + H+ + 4-phosphopantothenate  (cytosol)
   Genes: 1600_._15_._peg_._867 or 1600_._15_._peg_._867

2. (R)-4'-Phosphopantothenate:L-cysteine ligase, EC 6.3.2.5
   CTP + L-Cysteine + 4-phosphopantothenate => PPi + CMP + 2 H+ + (R)-4'-Phosphopantothenoyl-L-cysteine  (cytosol)
   Genes: 1600_._15_._peg_._201

3. ATP:pantothenate 4'-phosphotransferase, EC 2.7.1.33
   ATP + N-Pantothenoylcysteine <=> ADP + H+ + (R)-4'-Phosphopantothenoyl-L-cysteine  (cytosol)
   Genes: 1600_._15_._peg_._867

4. N-[(R)-4'-Phosphopantothenoyl]-L-cysteine carboxy-lyase, EC 4.1.1.36
   H+ + (R)-4'-Phosphopantothenoyl-L-cysteine => CO2 + Phosphopantetheine  (cytosol)
   Genes: 1600_._15_._peg_._201 and 1600_._15_._peg_._201

5. ATP:pantetheine-4'-phosphate adenylyltransferase, EC 2.7.7.3
   ATP + Phosphopantetheine <=> PPi + Dephospho-CoA  (cytosol)
   Genes: 1600_._15_._peg_._234

6. ATP:dephospho-CoA 3'-phosphotransferase, EC 2.7.1.24
   ATP + Dephospho-CoA => ADP + CoA + H+  (cytosol)
   Genes: 1600_._15_._peg_._293

7. ATP:pantothenate 4'-phosphotransferase, EC 2.7.1.33, 2.7.1.34
   ATP + Pantetheine <=> ADP + H+ + Phosphopantetheine  (cytosol)
   Genes: 1600_._15_._peg_._867

8. [Acyl-carrier-protein] 4'-pantetheine-phosphohydrolase, EC 3.1.4.14
   2 H+ + Phosphopantetheine + apo-ACP => H2O + ACP  (cytosol)

9. (R)-4'-Phosphopantothenate:L-cysteine ligase, EC 6.3.2.5, 6.3.2.51
   ATP + L-Cysteine + 4-phosphopantothenate => PPi + AMP + 2 H+ + (R)-4'-Phosphopantothenoyl-L-cysteine  (cytosol)
   Genes: 1600_._15_._peg_._201

Genes: 1600_._15_._peg_._201, 1600_._15_._peg_._293, 1600_._15_._peg_._234, 1600_._15_._peg_._867